1_base (AuReMe/MeneVal): L-cysteine degradation II
Organism: an organism or community that the file does not name
3 reactions and 2 genes.

reaction | equation | compartment | EC | gene rule | PMID
RXN-15129 | L-cysteine => hydrogen sulfide + 2-aminoprop-2-enoate | cytosol | - | (c4631) or (c2014) | -
RXN-15124 | 2-aminoprop-2-enoate => 2-iminopropanoate | cytosol | - | - | -
RXN-15127 | 2-iminopropanoate + H2O => pyruvate + ammonium | cytosol | - | - | -

Genes: c4631, c2014